Achromobacter xylosoxidans GCA_027529815.1 (cristalzucsd/Achromobacter_xylosoxidans): Nucleotide Salvage Pathway
Organism: Achromobacter xylosoxidans
126 reactions and 59 genes.
The model file names no subsystems; reactions are grouped by the subsystem or pathway that their identifiers have in BiGG, VMH, KEGG or MetaCyc, so a group may be only a fragment of its pathway.

1. Nucleoside diphosphatase  GDP, EC 3.6.1.6, 3.6.1.5, 3.6.1.42
   GDP + H2O => H+ + Phosphate + GMP  (cytoplasm)

2. 5'-nucleotidase (GMP), EC 3.1.3.5
   GMP + H2O => Phosphate + Guanosine  (cytoplasm)
   Genes: G_MCZ8404929__46__1 [MCZ8404929.1] or G_MCZ8400886__46__1 [MCZ8400886.1]

3. Guanosine kinase, EC 2.7.1.73
   ATP + Guanosine => H+ + ADP + GMP  (cytoplasm)

4. Guanylate kinase (GMP:ATP), EC 2.7.4.8
   ATP + GMP <=> ADP + GDP  (cytoplasm)
   Genes: G_MCZ8400941__46__1 [MCZ8400941.1]

5. Nucleoside diphosphatase  UDP, EC 3.6.1.6, 3.6.1.5, 3.1.3.2, 3.6.1.9
   H2O + UDP => H+ + UMP + Phosphate  (cytoplasm)
   Genes: G_MCZ8405756__46__1 [MCZ8405756.1] or G_MCZ8403867__46__1 [MCZ8403867.1]

6. 5'-nucleotidase (UMP), EC 3.1.3.5
   UMP + H2O => Phosphate + Uridine  (cytoplasm)
   Genes: G_MCZ8404929__46__1 [MCZ8404929.1] or G_MCZ8400886__46__1 [MCZ8400886.1]

7. Pyrimidine-nucleoside phosphorylase (uracil), EC 2.4.2.3, 2.4.2.2
   Phosphate + Uridine <=> Alpha-D-Ribose 1-phosphate + Uracil  (cytoplasm)

8. Purine-nucleoside phosphorylase (Adenosine), EC 2.4.2.1
   Phosphate + Adenosine <=> Alpha-D-Ribose 1-phosphate + Adenine  (cytoplasm)

9. Purine-nucleoside phosphorylase (Deoxyadenosine), EC 2.4.2.1
   Phosphate + Deoxyadenosine <=> 2-Deoxy-D-ribose 1-phosphate + Adenine  (cytoplasm)

10. Deoxyuridine phosphorylase, EC 2.4.2.3, 2.4.2.1, 2.4.2.4, 2.4.2.2
   Deoxyuridine + Phosphate <=> 2-Deoxy-D-ribose 1-phosphate + Uracil  (cytoplasm)

11. Thymidine phosphorylase, EC 2.4.2.4, 2.4.2.2
   Phosphate + Thymidine <=> 2-Deoxy-D-ribose 1-phosphate + Thymine  (cytoplasm)

12. Uracil phosphoribosyltransferase, EC 2.4.2.9
   Uracil + 5-Phospho-alpha-D-ribose 1-diphosphate => UMP + Diphosphate  (cytoplasm)
   Genes: G_MCZ8403734__46__1 [MCZ8403734.1]

13. UMP kinase, EC 2.7.4.4, 2.7.4.22, 2.7.4.14
   UMP + ATP <=> ADP + UDP  (cytoplasm)
   Genes: G_MCZ8403874__46__1 [MCZ8403874.1]

14. Dihydrouracil dehydrogenase (NAD), EC 1.3.1.1
   NAD+ + 5,6-dihydrouracil <=> H+ + Uracil + NADH  (cytoplasm)
   Genes: G_MCZ8400258__46__1 [MCZ8400258.1]

15. Pyrimidine oxygenase
   H+ + O2 + Uracil + NADH => Ureidoacrylate peracid + NAD+  (cytoplasm)
   Genes: G_MCZ8401220__46__1 [MCZ8401220.1]

16. Adenine phosphoribosyltransferase, EC 2.4.2.8, 2.4.2.7
   5-Phospho-alpha-D-ribose 1-diphosphate + Adenine => Diphosphate + AMP  (cytoplasm)
   Genes: G_MCZ8400696__46__1 [MCZ8400696.1]

17. Adenine deaminase, EC 3.5.4.2
   H+ + H2O + Adenine => Ammonium + Hypoxanthine  (cytoplasm)

18. Hypoxanthine phosphoribosyltransferase (Hypoxanthine), EC 2.4.2.8
   5-Phospho-alpha-D-ribose 1-diphosphate + Hypoxanthine => IMP + Diphosphate  (cytoplasm)

19. 5'-nucleotidase (IMP), EC 3.1.3.5, 3.1.3.99
   IMP + H2O => Phosphate + Inosine  (cytoplasm)
   Genes: G_MCZ8404929__46__1 [MCZ8404929.1] or G_MCZ8400886__46__1 [MCZ8400886.1]

20. Purine-nucleoside phosphorylase (Inosine), EC 2.4.2.15, 2.4.2.1
   Phosphate + Inosine <=> Alpha-D-Ribose 1-phosphate + Hypoxanthine  (cytoplasm)

21. Hypoxanthine dehydrogenase, EC 1.17.1.4
   NAD+ + H2O + Hypoxanthine => H+ + Xanthine + NADH  (cytoplasm)
   Genes: G_MCZ8405881__46__1 [MCZ8405881.1]

22. Xanthine phosphoribosyltransferase, EC 2.4.2.8, 2.4.2.22
   Xanthine + 5-Phospho-alpha-D-ribose 1-diphosphate => Diphosphate + Xanthosine 5'-phosphate  (cytoplasm)
   Genes: G_MCZ8404316__46__1 [MCZ8404316.1]

23. 5'-nucleotidase (XMP), EC 3.1.3.5
   Xanthosine 5'-phosphate + H2O => Xanthosine + Phosphate  (cytoplasm)
   Genes: G_MCZ8404929__46__1 [MCZ8404929.1] or G_MCZ8400886__46__1 [MCZ8400886.1]

24. Xanthine dehydrogenase, EC 1.17.1.4
   Xanthine + NAD+ + H2O => H+ + NADH + Urate  (cytoplasm)
   Genes: G_MCZ8405881__46__1 [MCZ8405881.1]

25. Insosine kinase, EC 2.7.1.73
   ATP + Inosine => H+ + IMP + ADP  (cytoplasm)

26. Uridine kinase  ATPUridine, EC 2.7.1.48, 2.7.1.213
   ATP + Uridine => H+ + UMP + ADP  (cytoplasm)

27. Nucleoside triphosphate tripolyhydrolase
   H2O + GTP => Inorganic triphosphate + Guanosine  (cytoplasm)
   Genes: G_MCZ8400485__46__1 [MCZ8400485.1]

28. Ribonucleoside-diphosphate reductase (ADP), EC 1.17.4.1
   ADP + Reduced thioredoxin => DADP + Oxidized thioredoxin + H2O  (cytoplasm)
   Genes: G_MCZ8405610__46__1 [MCZ8405610.1] and G_MCZ8405609__46__1 [MCZ8405609.1]

29. Nucleoside-diphosphate kinase (ATP:dADP), EC 2.7.4.6
   DADP + ATP <=> ADP + DATP  (cytoplasm)
   Genes: G_MCZ8404331__46__1 [MCZ8404331.1]

30. DATP amine hydrolysis (spontaneous)
   H+ + DATP + H2O => Ammonium + DITP(4-)  (cytoplasm)
   Genes: none (spontaneous)

31. Nucleoside triphosphate pyrophosphorylase (ditp), EC 3.6.1.66, 3.6.1.-
   DITP(4-) + H2O => H+ + DIMP C10H12N4O7P + Diphosphate  (cytoplasm)
   Genes: G_MCZ8400960__46__1 [MCZ8400960.1]

32. 5'-nucleotidase (dIMP)
   DIMP C10H12N4O7P + H2O => Phosphate + Deoxyinosine  (cytoplasm)
   Genes: G_MCZ8400886__46__1 [MCZ8400886.1]

33. Nucleoside triphosphate pyrophosphorylase (datp), EC 3.6.1.19, 3.6.1.9
   DATP + H2O => H+ + Diphosphate + DAMP  (cytoplasm)
   Genes: G_MCZ8403867__46__1 [MCZ8403867.1]

34. 5'-nucleotidase (dAMP), EC 3.1.3.5, 3.1.3.89
   H2O + DAMP => Phosphate + Deoxyadenosine  (cytoplasm)
   Genes: G_MCZ8400886__46__1 [MCZ8400886.1]

35. Deoxyadenosine deaminase, EC 3.5.4.4
   H+ + Deoxyadenosine + H2O => Ammonium + Deoxyinosine  (cytoplasm)
   Genes: G_MCZ8402816__46__1 [MCZ8402816.1]

36. Deoxyadenylate kinase, EC 2.7.4.11, 2.7.4.13, 2.7.4.3
   ATP + DAMP <=> DADP + ADP  (cytoplasm)
   Genes: G_MCZ8401651__46__1 [MCZ8401651.1]

37. Ribonucleoside-diphosphate reductase (UDP), EC 1.17.4.1
   Reduced thioredoxin + UDP => DUDP + Oxidized thioredoxin + H2O  (cytoplasm)
   Genes: G_MCZ8405610__46__1 [MCZ8405610.1] and G_MCZ8405609__46__1 [MCZ8405609.1]

38. Nucleoside-diphosphate kinase (ATP:dUDP), EC 2.7.4.6
   DUDP + ATP <=> DUTP + ADP  (cytoplasm)
   Genes: G_MCZ8404331__46__1 [MCZ8404331.1]

39. DUTP diphosphatase, EC 3.6.1.-, 3.6.1.23, 3.6.1.9
   DUTP + H2O => H+ + Diphosphate + DUMP  (cytoplasm)
   Genes: G_MCZ8401694__46__1 [MCZ8401694.1] or G_MCZ8403867__46__1 [MCZ8403867.1]

40. Thymidylate synthase, EC 2.1.1.45
   5,10-Methylenetetrahydrofolate + DUMP => DTMP + 7,8-Dihydrofolate  (cytoplasm)
   Genes: G_MCZ8402017__46__1 [MCZ8402017.1]

41. 5'-nucleotidase (dTMP), EC 3.1.3.35, 3.1.3.89, 3.1.3.5
   DTMP + H2O => Phosphate + Thymidine  (cytoplasm)
   Genes: G_MCZ8400886__46__1 [MCZ8400886.1]

42. Thymidine kinase (ATP:thymidine), EC 2.7.1.145, 2.7.1.21
   Thymidine + ATP => H+ + ADP + DTMP  (cytoplasm)
   Genes: G_MCZ8401504__46__1 [MCZ8401504.1] or G_MCZ8401956__46__1 [MCZ8401956.1]

43. DTMP kinase, EC 2.7.4.13, 2.7.4.12, 2.7.4.9
   ATP + DTMP <=> ADP + DTDP  (cytoplasm)
   Genes: G_MCZ8403906__46__1 [MCZ8403906.1]

44. Nucleoside-diphosphate kinase (ATP:dTDP), EC 2.7.4.6
   ATP + DTDP <=> ADP + DTTP  (cytoplasm)
   Genes: G_MCZ8404331__46__1 [MCZ8404331.1]

45. Nucleoside triphosphate pyrophosphorylase (dttp), EC 3.6.1.19, 3.6.1.9
   DTTP + H2O => H+ + DTMP + Diphosphate  (cytoplasm)
   Genes: G_MCZ8403867__46__1 [MCZ8403867.1]

46. RE2954
   Phosphoenolpyruvate + H+ + DTDP => DTTP + Pyruvate  (cytoplasm)
   Genes: G_MCZ8405618__46__1 [MCZ8405618.1]

47. 5'-nucleotidase (dUMP), EC 3.1.3.5, 3.1.3.89
   H2O + DUMP => Deoxyuridine + Phosphate  (cytoplasm)
   Genes: G_MCZ8404929__46__1 [MCZ8404929.1] or G_MCZ8400886__46__1 [MCZ8400886.1]

48. Deoxyuridine kinase (ATP:Deoxyuridine), EC 2.7.1.145, 2.7.1.21
   Deoxyuridine + ATP => H+ + ADP + DUMP  (cytoplasm)
   Genes: G_MCZ8401137__46__1 [MCZ8401137.1]

49. 5'-nucleotidase (CMP), EC 3.1.3.5, 3.1.3.91
   H2O + CMP => Cytidine + Phosphate  (cytoplasm)
   Genes: G_MCZ8400886__46__1 [MCZ8400886.1]

50. Cytidine kinase (GTP), EC 2.7.1.48, 2.7.1.213
   Cytidine + GTP => H+ + GDP + CMP  (cytoplasm)
   Genes: G_MCZ8403107__46__1 [MCZ8403107.1]

51. ATP:cytidine 5'-phosphotransferase, EC 2.7.1.48, 2.7.1.213
   Cytidine + ATP => H+ + ADP + CMP  (cytoplasm)

52. 5'-nucleotidase (AMP), EC 3.1.3.5
   H2O + AMP => Phosphate + Adenosine  (cytoplasm)
   Genes: G_MCZ8404929__46__1 [MCZ8404929.1] or G_MCZ8400886__46__1 [MCZ8400886.1]

53. Adenosine kinase, EC 2.7.1.74, 2.7.1.20
   ATP + Adenosine => H+ + ADP + AMP  (cytoplasm)
   Genes: G_MCZ8401651__46__1 [MCZ8401651.1]

54. Adenosine deaminase, EC 3.5.4.4
   H+ + Adenosine + H2O => Ammonium + Inosine  (cytoplasm)
   Genes: G_MCZ8402816__46__1 [MCZ8402816.1]

55. Adenylate kinase, EC 2.7.4.3
   ATP + AMP <=> 2 ADP  (cytoplasm)
   Genes: G_MCZ8401651__46__1 [MCZ8401651.1]

56. Nucleoside-diphosphate kinase (ATP:UDP), EC 2.7.4.6
   ATP + UDP <=> ADP + UTP  (cytoplasm)
   Genes: G_MCZ8404331__46__1 [MCZ8404331.1]

57. Ribonucleoside-triphosphate reductase (UTP) (flavodoxin)
   2 Flavodoxin reduced + 2 H+ + UTP => DUTP + H2O + 2 Flavodoxin semi oxidized  (cytoplasm)
   Genes: G_MCZ8400256__46__1 [MCZ8400256.1]

58. Nucleoside triphosphate pyrophosphorylase (utp), EC 3.6.1.8, 3.6.1.9
   UTP + H2O => H+ + UMP + Diphosphate  (cytoplasm)
   Genes: G_MCZ8403867__46__1 [MCZ8403867.1]

59. Nucleoside-diphosphate kinase (ATP:GDP), EC 2.7.4.6
   ATP + GDP <=> ADP + GTP  (cytoplasm)
   Genes: G_MCZ8404331__46__1 [MCZ8404331.1]

60. ADPribose diphosphatase, EC 3.6.1.13
   ADPribose + H2O => Alpha-D-Ribose 5-phosphate + 2 H+ + AMP  (cytoplasm)
   Genes: G_MCZ8405473__46__1 [MCZ8405473.1] or G_MCZ8401596__46__1 [MCZ8401596.1]

61. AMP nucleosidase, EC 3.2.2.4
   H2O + AMP => Alpha-D-Ribose 5-phosphate + Adenine  (cytoplasm)
   Genes: G_MCZ8400953__46__1 [MCZ8400953.1]

62. Cytosine deaminase, EC 3.5.4.1
   H+ + H2O + Cytosine => Ammonium + Uracil  (cytoplasm)
   Genes: G_MCZ8405556__46__1 [MCZ8405556.1] or G_MCZ8405556__46__1 [MCZ8405556.1] or G_MCZ8402578__46__1 [MCZ8402578.1]

63. Ap5A hydrolase, EC 3.6.1.61
   H2O + P1,P5-Bis(5'-adenosyl) pentaphosphate => 2 H+ + ADP + ATP  (cytoplasm)
   Genes: G_MCZ8405581__46__1 [MCZ8405581.1]

64. Adenylate cyclase, EC 4.6.1.1
   ATP => Diphosphate + CAMP  (cytoplasm)
   Genes: G_MCZ8401955__46__1 [MCZ8401955.1] or G_MCZ8401955__46__1 [MCZ8401955.1] or G_MCZ8400713__46__1 [MCZ8400713.1]

65. 3',5'-cyclic-nucleotide phosphodiesterase, EC 3.1.4.53, 3.1.4.17
   H2O + CAMP => H+ + AMP  (cytoplasm)
   Genes: G_MCZ8403544__46__1 [MCZ8403544.1] or G_MCZ8404695__46__1 [MCZ8404695.1]

66. Nucleoside-triphosphatase (GTP), EC 3.6.1.5, 3.6.5.5, 3.6.1.15, 3.6.5.3, 3.6.5.1, 3.6.5.2, 3.6.5.6, 3.6.5.4
   H2O + GTP => H+ + Phosphate + GDP  (cytoplasm)
   Genes: G_MCZ8400034__46__1 [MCZ8400034.1] or G_MCZ8401249__46__1 [MCZ8401249.1] or G_MCZ8400557__46__1 [MCZ8400557.1] or G_MCZ8404321__46__1 [MCZ8404321.1]

67. Adentylate kinase (GTP), EC 2.7.4.10, 2.7.4.4
   GTP + AMP <=> ADP + GDP  (cytoplasm)
   Genes: G_MCZ8401651__46__1 [MCZ8401651.1]

68. Gp4G hydrolase
   P1,P4-Bis(5'-guanosyl) tetraphosphate + H2O => 2 H+ + 2 GDP  (cytoplasm)
   Genes: G_MCZ8405581__46__1 [MCZ8405581.1]

69. Cytidylate kinase (CMP), EC 2.7.4.25, 2.7.4.14
   ATP + CMP <=> ADP + CDP  (cytoplasm)
   Genes: G_MCZ8400068__46__1 [MCZ8400068.1]

70. CDP phosphohydrolase, EC 3.6.1.6, 3.6.1.5
   H2O + CDP => H+ + Phosphate + CMP  (cytoplasm)

71. Ribonucleoside-diphosphate reductase (CDP), EC 1.17.4.1
   Reduced thioredoxin + CDP => Oxidized thioredoxin + H2O + DCDP  (cytoplasm)
   Genes: G_MCZ8405610__46__1 [MCZ8405610.1] and G_MCZ8405609__46__1 [MCZ8405609.1]

72. Nucleoside-diphosphate kinase (ATP:dCDP), EC 2.7.4.6
   ATP + DCDP <=> ADP + DCTP  (cytoplasm)
   Genes: G_MCZ8404331__46__1 [MCZ8404331.1]

73. DCTP deaminase, EC 3.5.4.13
   H+ + DCTP + H2O => DUTP + Ammonium  (cytoplasm)
   Genes: G_MCZ8402042__46__1 [MCZ8402042.1]

74. Nucleoside triphosphate pyrophosphorylase (dctp), EC 3.6.1.9, 3.6.1.12, 3.6.1.65
   DCTP + H2O => H+ + Diphosphate + DCMP  (cytoplasm)
   Genes: G_MCZ8403867__46__1 [MCZ8403867.1]

75. Cytidylate kinase (dCMP), EC 2.7.4.13, 2.7.4.14, 2.7.4.25
   ATP + DCMP <=> ADP + DCDP  (cytoplasm)
   Genes: G_MCZ8400068__46__1 [MCZ8400068.1]

76. 5'-nucleotidase (dCMP), EC 3.1.3.5, 3.1.3.89
   DCMP + H2O => Phosphate + Deoxycytidine  (cytoplasm)
   Genes: G_MCZ8404929__46__1 [MCZ8404929.1] or G_MCZ8400886__46__1 [MCZ8400886.1]

77. Nucleoside-diphosphate kinase (ATP:CDP), EC 2.7.4.6
   ATP + CDP <=> CTP + ADP  (cytoplasm)
   Genes: G_MCZ8404331__46__1 [MCZ8404331.1]

78. Nucleoside-triphosphatase (CTP), EC 3.6.1.5, 3.6.1.15
   CTP + H2O => H+ + Phosphate + CDP  (cytoplasm)
   Genes: G_MCZ8400034__46__1 [MCZ8400034.1]

79. Ribonucleoside-diphosphate reductase (CDP) (glutaredoxin)
   Glutaredoxin (reduced) + CDP => H2O + DCDP + Glutaredoxin (oxidized)  (cytoplasm)
   Genes: G_MCZ8405610__46__1 [MCZ8405610.1]

80. Pyruvate kinase(4), EC 2.7.1.40
   Phosphoenolpyruvate + H+ + CDP => CTP + Pyruvate  (cytoplasm)
   Genes: G_MCZ8405618__46__1 [MCZ8405618.1]

81. Ribonucleoside-triphosphate reductase (CTP) (flavodoxin)
   2 Flavodoxin reduced + 2 H+ + CTP => DCTP + H2O + 2 Flavodoxin semi oxidized  (cytoplasm)
   Genes: G_MCZ8400256__46__1 [MCZ8400256.1]

82. Nucleoside triphosphate pyrophosphorylase (ctp), EC 3.6.1.8, 3.6.1.9, 3.6.1.65
   CTP + H2O => H+ + Diphosphate + CMP  (cytoplasm)
   Genes: G_MCZ8403867__46__1 [MCZ8403867.1]

83. 5'-nucleotidase (dGMP), EC 3.1.3.5, 3.1.3.89
   H2O + DGMP => Deoxyguanosine + Phosphate  (periplasm)
   Genes: G_MCZ8404929__46__1 [MCZ8404929.1] or G_MCZ8400886__46__1 [MCZ8400886.1]

84. Ribonucleoside-diphosphate reductase (UDP) (glutaredoxin)
   Glutaredoxin (reduced) + UDP => DUDP + H2O + Glutaredoxin (oxidized)  (cytoplasm)
   Genes: G_MCZ8405610__46__1 [MCZ8405610.1]

85. Ribonucleoside-diphosphate reductase (ADP) (glutaredoxin)
   ADP + Glutaredoxin (reduced) => DADP + H2O + Glutaredoxin (oxidized)  (cytoplasm)
   Genes: (G_MCZ8405609__46__1 [MCZ8405609.1] and G_MCZ8405610__46__1 [MCZ8405610.1]) or (G_MCZ8403404__46__1 [MCZ8403404.1] and G_MCZ8403402__46__1 [MCZ8403402.1])

86. Ribonucleoside-diphosphate reductase (GDP) (glutaredoxin)
   Glutaredoxin (reduced) + GDP => DGDP + H2O + Glutaredoxin (oxidized)  (cytoplasm)
   Genes: (G_MCZ8405609__46__1 [MCZ8405609.1] and G_MCZ8405610__46__1 [MCZ8405610.1]) or (G_MCZ8403404__46__1 [MCZ8403404.1] and G_MCZ8403402__46__1 [MCZ8403402.1])

87. Nucleoside-diphosphate kinase (ATP:dGDP), EC 2.7.4.6
   DGDP + ATP <=> ADP + DGTP  (cytoplasm)
   Genes: G_MCZ8404331__46__1 [MCZ8404331.1]

88. Nucleoside triphosphate tripolyhydrolase, EC 3.1.5.1
   H2O + DGTP => Inorganic triphosphate + Deoxyguanosine  (cytoplasm)
   Genes: G_MCZ8400485__46__1 [MCZ8400485.1]

89. Nucleoside triphosphate pyrophosphorylase (dgtp), EC 3.6.1.-, 3.6.1.19, 3.6.1.9
   H2O + DGTP => H+ + Diphosphate + DGMP  (cytoplasm)
   Genes: G_MCZ8403867__46__1 [MCZ8403867.1]

90. 5'-nucleotidase (dGMP), EC 3.1.3.5, 3.1.3.89
   DGMP + H2O => Phosphate + Deoxyguanosine  (cytoplasm)
   Genes: G_MCZ8404929__46__1 [MCZ8404929.1] or G_MCZ8400886__46__1 [MCZ8400886.1]

91. Deoxyguanylate kinase (dGMP:ATP), EC 2.7.4.13, 2.7.4.12, 2.7.4.8
   ATP + DGMP <=> ADP + DGDP  (cytoplasm)
   Genes: G_MCZ8400941__46__1 [MCZ8400941.1]

92. Guanylate cyclase, EC 4.6.1.2, 4.6.1.1
   GTP => Diphosphate + 3',5'-Cyclic GMP  (cytoplasm)
   Genes: G_MCZ8401955__46__1 [MCZ8401955.1] or G_MCZ8401955__46__1 [MCZ8401955.1] or G_MCZ8400713__46__1 [MCZ8400713.1]

93. 3',5'-cyclic-nucleotide phosphodiesterase, EC 3.1.4.35, 3.1.4.17
   H2O + 3',5'-Cyclic GMP => H+ + GMP  (cytoplasm)
   Genes: G_MCZ8403544__46__1 [MCZ8403544.1] or G_MCZ8404695__46__1 [MCZ8404695.1]

94. ATP amine hydrolysis (spontaneous), EC 3.5.4.17, 3.5.4.18
   H+ + ATP + H2O => Ammonium + ITP  (cytoplasm)
   Genes: none (spontaneous)

95. Adentylate kinase (ITP)
   ITP + AMP <=> ADP + IDP  (cytoplasm)
   Genes: G_MCZ8401651__46__1 [MCZ8401651.1]

96. Nucleoside-triphosphatase (ITP), EC 3.6.1.5
   H2O + ITP => H+ + Phosphate + IDP  (cytoplasm)
   Genes: G_MCZ8400034__46__1 [MCZ8400034.1]

97. Nucleoside triphosphate pyrophosphorylase (itp), EC 3.6.1.8, 3.6.1.-, 3.6.1.9
   H2O + ITP => H+ + IMP + Diphosphate  (cytoplasm)
   Genes: G_MCZ8403867__46__1 [MCZ8403867.1]

98. 5'-nucleotidase (XMP), EC 3.1.3.5
   H2O + Xanthosine 5'-phosphate => Xanthosine + Phosphate  (periplasm)
   Genes: G_MCZ8404929__46__1 [MCZ8404929.1] or G_MCZ8400886__46__1 [MCZ8400886.1]

99. 5'-nucleotidase (dUMP), EC 3.1.3.5, 3.1.3.89
   DUMP + H2O => Deoxyuridine + Phosphate  (periplasm)
   Genes: G_MCZ8404929__46__1 [MCZ8404929.1] or G_MCZ8400886__46__1 [MCZ8400886.1]

100. 5'-nucleotidase (UMP), EC 3.1.3.5
   H2O + UMP => Uridine + Phosphate  (periplasm)
   Genes: G_MCZ8404929__46__1 [MCZ8404929.1] or G_MCZ8400886__46__1 [MCZ8400886.1]

101. 5'-nucleotidase (dCMP), EC 3.1.3.5, 3.1.3.89
   H2O + DCMP => Deoxycytidine + Phosphate  (periplasm)
   Genes: G_MCZ8404929__46__1 [MCZ8404929.1] or G_MCZ8400886__46__1 [MCZ8400886.1]

102. 5'-nucleotidase (CMP), EC 3.1.3.5, 3.1.3.91
   H2O + CMP => Cytidine + Phosphate  (periplasm)
   Genes: G_MCZ8404929__46__1 [MCZ8404929.1] or G_MCZ8400886__46__1 [MCZ8400886.1]

103. 5'-nucleotidase (dTMP), EC 3.1.3.35, 3.1.3.89, 3.1.3.5
   H2O + DTMP => Thymidine + Phosphate  (periplasm)
   Genes: G_MCZ8404929__46__1 [MCZ8404929.1] or G_MCZ8400886__46__1 [MCZ8400886.1]

104. 5'-nucleotidase (dAMP), EC 3.1.3.5, 3.1.3.89
   H2O + DAMP => Phosphate + Deoxyadenosine  (periplasm)
   Genes: G_MCZ8404929__46__1 [MCZ8404929.1] or G_MCZ8400886__46__1 [MCZ8400886.1]

105. 5'-nucleotidase (AMP), EC 3.1.3.5
   H2O + AMP => Adenosine + Phosphate  (periplasm)
   Genes: G_MCZ8404929__46__1 [MCZ8404929.1] or G_MCZ8400886__46__1 [MCZ8400886.1]

106. 5'-nucleotidase (GMP), EC 3.1.3.5
   H2O + GMP => Guanosine + Phosphate  (periplasm)
   Genes: G_MCZ8404929__46__1 [MCZ8404929.1] or G_MCZ8400886__46__1 [MCZ8400886.1]

107. Ribonucleoside-diphosphate reductase (GDP), EC 1.17.4.1
   GDP + Reduced thioredoxin => DGDP + Oxidized thioredoxin + H2O  (cytoplasm)
   Genes: G_MCZ8405610__46__1 [MCZ8405610.1] and G_MCZ8405609__46__1 [MCZ8405609.1]

108. Guanine phosphoribosyltransferase, EC 2.4.2.8, 2.4.2.7, 2.4.2.22
   Guanine + 5-Phospho-alpha-D-ribose 1-diphosphate => Diphosphate + GMP  (cytoplasm)
   Genes: G_MCZ8404316__46__1 [MCZ8404316.1] or G_MCZ8400696__46__1 [MCZ8400696.1]

109. 5'-nucleotidase (IMP), EC 3.1.3.5, 3.1.3.99
   H2O + IMP => Inosine + Phosphate  (periplasm)
   Genes: G_MCZ8404929__46__1 [MCZ8404929.1] or G_MCZ8400886__46__1 [MCZ8400886.1]

110. Diguanylate cyclase
   2 GTP => Cyclic diguanosine monophosphate + 2 Diphosphate  (cytoplasm)
   Genes: G_MCZ8401114__46__1 [MCZ8401114.1] or G_MCZ8399892__46__1 [MCZ8399892.1] or G_MCZ8403262__46__1 [MCZ8403262.1] or G_MCZ8401568__46__1 [MCZ8401568.1] or G_MCZ8402305__46__1 [MCZ8402305.1]

111. Linear diguanylate phosphodiesterase
   5-Phosphoguanylyl(3->5)guanosine + H2O => H+ + 2 GMP  (cytoplasm)
   Genes: G_MCZ8404256__46__1 [MCZ8404256.1]

112. Ribonucleoside-triphosphate reductase (ATP) (flavodoxin)
   2 Flavodoxin reduced + 2 H+ + ATP => DATP + H2O + 2 Flavodoxin semi oxidized  (cytoplasm)
   Genes: G_MCZ8400256__46__1 [MCZ8400256.1]

113. Ribonucleoside-triphosphate reductase (GTP) (flavodoxin)
   2 Flavodoxin reduced + 2 H+ + GTP => H2O + 2 Flavodoxin semi oxidized + DGTP  (cytoplasm)
   Genes: G_MCZ8400256__46__1 [MCZ8400256.1]

114. Ap4A synthetase, EC 2.7.7
   H+ + 2 ATP => Diphosphate + P1,P4-Bis(5'-adenosyl) tetraphosphate  (cytoplasm)
   Genes: G_MCZ8401786__46__1 [MCZ8401786.1]

115. Ap4A hydrolase, EC 3.6.1.41
   H2O + P1,P4-Bis(5'-adenosyl) tetraphosphate => 2 H+ + 2 ADP  (cytoplasm)
   Genes: G_MCZ8405581__46__1 [MCZ8405581.1]

116. Pyruvate kinase(2), EC 2.7.1.40
   Phosphoenolpyruvate + H+ + UDP => UTP + Pyruvate  (cytoplasm)
   Genes: G_MCZ8405618__46__1 [MCZ8405618.1]

117. Pyruvate kinase(3), EC 2.7.1.40
   Phosphoenolpyruvate + H+ + GDP => GTP + Pyruvate  (cytoplasm)
   Genes: G_MCZ8405618__46__1 [MCZ8405618.1]

118. Nicotinate-nucleotide adenylyltransferase, EC 2.7.7.18, 2.7.7.1
   H+ + ATP + Nicotinate D-ribonucleotide <=> Diphosphate + Deamino-NAD+  (cytoplasm)
   Genes: G_MCZ8405696__46__1 [MCZ8405696.1]

119. GTP amine hydrolysis (spontaneous)
   H+ + H2O + GTP => XTP + Ammonium  (cytoplasm)
   Genes: G_MCZ8400749__46__1 [MCZ8400749.1]

120. Nucleoside triphosphate pyrophosphorylase (xtp), EC 3.6.1.66, 3.6.1.-
   XTP + H2O => H+ + Diphosphate + Xanthosine 5'-phosphate  (cytoplasm)
   Genes: G_MCZ8400960__46__1 [MCZ8400960.1]

121. Peroxyaminoacrylate reductase
   NADH + Peroxyaminoacrylate => NAD+ + H2O + 3-Aminoacrylate  (cytoplasm)
   Genes: G_MCZ8401929__46__1 [MCZ8401929.1]

122. 3-aminoacrylate hydrolase, EC 3.5.1.-
   H+ + H2O + 3-Aminoacrylate => Ammonium + Malonate semialdehyde  (cytoplasm)
   Genes: G_MCZ8401501__46__1 [MCZ8401501.1]

123. Malonic semialdehyde reductase, EC 1.1.1.298, 1.1.1.-
   H+ + Malonate semialdehyde + NADPH => NADP+ + 3-Hydroxypropanoate  (cytoplasm)
   Genes: G_MCZ8401313__46__1 [MCZ8401313.1]

124. Carbamate deaminase, EC 4.2.1.104, 3.5.1.110
   2 H+ + Carbamate => Ammonium + CO2  (cytoplasm)
   Genes: G_MCZ8402306__46__1 [MCZ8402306.1]

125. Nucleoside triphosphate pyrophosphorylase (gtp), EC 3.6.1.8, 3.6.1.-, 3.6.1.9
   H2O + GTP => H+ + Diphosphate + GMP  (cytoplasm)
   Genes: G_MCZ8403867__46__1 [MCZ8403867.1]

126. Nucleoside triphosphate pyrophosphorylase (atp), EC 3.6.1.8, 3.6.1.9
   ATP + H2O => H+ + Diphosphate + AMP  (cytoplasm)
   Genes: G_MCZ8403867__46__1 [MCZ8403867.1]